# Degradation of aromatic compounds - Rhodococcus triatomae
KEGG pathway rtm01220
Organism: Rhodococcus triatomae (Prokaryotes > Bacteria > Actinomycetota > Rhodococcus)
Derived from the reference map by orthology, which does not show that the pathway is active here.
Class: Pathway map

[Trans-cinnamate degradation, trans-cinnamate => acetyl-CoA (module M00545, partly present)]
1) trans-Cinnamate => cis-3-(3-Carboxyethenyl)-3,5-cyclohexadiene-1,2-diol. trans-Cinnamate + Oxygen + NADH + H+ <=> cis-3-(3-Carboxyethenyl)-3,5-cyclohexadiene-1,2-diol + NAD+ (R06783, EC 1.14.12.19). Catalysed by 3-phenylpropionate/trans-cinnamate dioxygenase ferredoxin reductase component: G4H71_21645.
2) cis-3-(3-Carboxyethenyl)-3,5-cyclohexadiene-1,2-diol => trans-2,3-Dihydroxycinnamate. Reaction R06785. No gene is listed for this step.
3) From the substrate of step 1: trans-Cinnamate => trans-3-Hydroxycinnamate. Reaction R06781. No gene is listed for this step.
4) trans-3-Hydroxycinnamate => trans-2,3-Dihydroxycinnamate. trans-3-Hydroxycinnamate + Oxygen + NADH + H+ <=> trans-2,3-Dihydroxycinnamate + H2O + NAD+ (R06787, EC 1.14.13.127). Catalysed by 3-(3-hydroxy-phenyl)propionate hydroxylase: G4H71_03155.
5) trans-2,3-Dihydroxycinnamate => 2-Hydroxy-6-ketononatrienedioate. Reaction R06788. No gene is listed for this step.
6) 2-Hydroxy-6-ketononatrienedioate => 2-Hydroxy-2,4-pentadienoate. Reaction R06789. No gene is listed for this step.
7) 2-Hydroxy-2,4-pentadienoate => 4-Hydroxy-2-oxopentanoate. 2-Hydroxy-2,4-pentadienoate + H2O <=> 4-Hydroxy-2-oxopentanoate (R02601, EC 4.2.1.80). Catalysed by 2-keto-4-pentenoate hydratase: G4H71_04595, G4H71_07425.
8) 4-Hydroxy-2-oxopentanoate => Acetaldehyde. Acetaldehyde + Pyruvate <=> 4-Hydroxy-2-oxopentanoate (R00750, EC 4.1.3.39). Catalysed by 4-hydroxy 2-oxovalerate aldolase: dmpG (G4H71_04585), dmpG (G4H71_07415).
9) Acetaldehyde => Acetyl-CoA. Acetaldehyde + CoA + NAD+ <=> Acetyl-CoA + NADH + H+ (R00228, EC 1.2.1.10). Catalysed by acetaldehyde dehydrogenase: G4H71_04590, G4H71_07420.

[Further reactions]
  2-Hydroxymuconate <=> gamma-Oxalocrotonate (R03966, EC 5.3.2.6). Catalysed by 4-oxalocrotonate tautomerase: G4H71_00520.
  2-Hydroxy-5-methyl-cis,cis-muconate <=> 2-Oxo-5-methyl-cis-muconate (R05389, EC 5.3.2.6). Catalysed by 4-oxalocrotonate tautomerase: G4H71_00520.
  4-Methylbenzyl alcohol => p-Tolualdehyde. 4-Methylbenzyl alcohol + NAD+ <=> p-Tolualdehyde + NADH + H+ (R05282, EC 1.1.1.90). Catalysed by aryl-alcohol dehydrogenase: G4H71_21160.
  2-Methylbenzyl alcohol => 2-Methylbenzaldehyde. 2-Methylbenzyl alcohol + NAD+ <=> 2-Methylbenzaldehyde + NADH + H+ (R05348, EC 1.1.1.90). Catalysed by aryl-alcohol dehydrogenase: G4H71_21160.
  3-Methylbenzyl alcohol => 3-Methylbenzaldehyde. 3-Methylbenzyl alcohol + NAD+ <=> 3-Methylbenzaldehyde + NADH + H+ (R05347, EC 1.1.1.90). Catalysed by aryl-alcohol dehydrogenase: G4H71_21160.
  Benzyl alcohol => Benzaldehyde. Benzyl alcohol + NAD+ <=> Benzaldehyde + NADH + H+ (R01763, EC 1.1.1.90). Catalysed by aryl-alcohol dehydrogenase: G4H71_21160.
  4-Hydroxybenzoate => 3,4-Dihydroxybenzoate. 4-Hydroxybenzoate + Oxygen + NADPH + H+ <=> 3,4-Dihydroxybenzoate + NADP+ + H2O (R01298, EC 1.14.13.2). Catalysed by p-hydroxybenzoate 3-monooxygenase: G4H71_04115.
  epsilon-Caprolactone => 6-Hydroxyhexanoic acid. epsilon-Caprolactone + H2O <=> 6-Hydroxyhexanoic acid (R03751, EC 3.1.1.17). Catalysed by gluconolactonase: G4H71_03945.
  3,4-Dihydroxy-9,10-secoandrosta-1,3,5(10)-triene-9,17-dione => 3-Hydroxy-5,9,17-trioxo-4,5:9,10-disecoandrosta-1(10),2-dien-4-oate. 3,4-Dihydroxy-9,10-secoandrosta-1,3,5(10)-triene-9,17-dione + Oxygen <=> 3-Hydroxy-5,9,17-trioxo-4,5:9,10-disecoandrosta-1(10),2-dien-4-oate (R04597, EC 1.13.11.25). Catalysed by 3,4-dihydroxy-9,10-secoandrosta-1,3,5(10)-triene-9,17-dione 4,5-dioxygenase: bphC (G4H71_04575), G4H71_07385, bphC (G4H71_13740).
  3-Hydroxy-5,9,17-trioxo-4,5:9,10-disecoandrosta-1(10),2-dien-4-oate => 3-[(3aS,4S,7aS)-7a-Methyl-1,5-dioxo-octahydro-1H-inden-4-yl]propanoate. 3-Hydroxy-5,9,17-trioxo-4,5:9,10-disecoandrosta-1(10),2-dien-4-oate + H2O <=> 3-[(3aS,4S,7aS)-7a-Methyl-1,5-dioxo-octahydro-1H-inden-4-yl]propanoate + (2Z,4Z)-2-Hydroxyhexa-2,4-dienoate (R09883, EC 3.7.1.17). Catalysed by 4,5:9,10-diseco-3-hydroxy-5,9,17-trioxoandrosta-1(10),2-diene-4-oate hydrolase: G4H71_07390.
  3-(3-Hydroxyphenyl)propanoic acid => 3-(2,3-Dihydroxyphenyl)propanoate. 3-(3-Hydroxyphenyl)propanoic acid + Oxygen + NADH + H+ <=> 3-(2,3-Dihydroxyphenyl)propanoate + H2O + NAD+ (R06786, EC 1.14.13.127). Catalysed by 3-(3-hydroxy-phenyl)propionate hydroxylase: G4H71_03155.
  Phenylpropanoate => cis-3-(Carboxy-ethyl)-3,5-cyclo-hexadiene-1,2-diol. Phenylpropanoate + Oxygen + NADH + H+ <=> cis-3-(Carboxy-ethyl)-3,5-cyclo-hexadiene-1,2-diol + NAD+ (R06782, EC 1.14.12.19). Catalysed by 3-phenylpropionate/trans-cinnamate dioxygenase ferredoxin reductase component: G4H71_21645.
  1-Hydroxymethylnaphthalene => 1-Naphthaldehyde. 1-Hydroxymethylnaphthalene + NAD+ <=> 1-Naphthaldehyde + NADH + H+ (R06917, EC 1.1.1.1). Catalysed by S-(hydroxymethyl)glutathione dehydrogenase / alcohol dehydrogenase: G4H71_01340; alcohol dehydrogenase, propanol-preferring: G4H71_08835, adhP (G4H71_10195), G4H71_22140.
  (2-Naphthyl)methanol => 2-Naphthaldehyde. (2-Naphthyl)methanol + NAD+ <=> 2-Naphthaldehyde + NADH + H+ (R06927, EC 1.1.1.1). Catalysed by S-(hydroxymethyl)glutathione dehydrogenase / alcohol dehydrogenase: G4H71_01340; alcohol dehydrogenase, propanol-preferring: G4H71_08835, adhP, G4H71_22140.
